AGORA2 Lactobacillus iners SPIN 2503V10 D: Starch and sucrose metabolism
Organism: Lactobacillus iners SPIN 2503V10 D
13 reactions and 12 genes.
Reactions are grouped by the subsystem they have in other AGORA2 strains.

reaction | equation | compartment | EC | gene rule | PMID
DEXTRINASE: Maltodextrin glucosidase (dextrin) | Dextrin + 5 Water → 6 D-glucose | cytoplasm | 3.2.1.20 | HMPREF9215_RS00085 | -
MLTP4: Maltose phosphorylase | Maltose + hydrogenphosphate ⇌ beta D-Glucose 1-phosphate + D-glucose | cytoplasm | 2.4.1.8 | HMPREF9215_RS00095 and (G6Z82_RS00410 or HMPREF9215_RS00095) | -
TREGLUDR2: alpha,alpha-Trehalose:orthophosphate beta-D-glucosyltransferase | hydrogenphosphate + Trehalose ⇌ beta D-Glucose 1-phosphate + D-glucose | cytoplasm | 2.4.1.64 | HMPREF9215_RS00095 and (G6Z82_RS00410 or HMPREF9215_RS00095) | -
S1FBFRCTSLT: Sucrose:sucrose 1F-beta-D-fructosyltransferase | 2 Sucrose ⇌ 1F-beta-D-Fructosylsucrose + D-glucose | cytoplasm | - | WP_006734156.1 or HMPREF9215_RS02065 | -
G16BPS: 3 phospho D glyceroyl phosphate alpha D glucose 1 phosphate 6 phosphotransferase | 3-Phospho-D-glyceroyl phosphate + D-Glucose 1-phosphate ⇌ 3-Phospho-D-glycerate + Alpha-D-Glucose 1,6-bisphosphate | cytoplasm | - | HMPREF9215_RS01485 | -
ISOMALT: Isomaltose 6-alpha-D-glucanohydrolase | Water + Isomaltose, Brachiose → 2 D-glucose | cytoplasm | 3.2.1.10 | HMPREF9215_RS00085 | -
MALT6PH: maltose-6-phosphate hydrolase | Water + Maltose 6-phosphate → D-Glucose 6-phosphate + D-glucose | cytoplasm | 3.2.1.122 | HMPREF9215_RS00395 | -
MLTG5: Maltodextrin glucosidase (maltoheptaose) | Water + maltoheptaose → D-glucose + Maltohexaose | cytoplasm | 3.2.1.1 | HMPREF9215_RS00085 | -
MLTG4: Maltodextrin glucosidase (maltohexaose) | Water + Maltohexaose → D-glucose + maltopentaose | cytoplasm | 3.2.1.1 | HMPREF9215_RS00085 | -
MLTG3: Maltodextrin glucosidase (maltopentaose) | Water + maltopentaose → D-glucose + Maltotetraose | cytoplasm | 3.2.1.1 | HMPREF9215_RS00085 | -
MLTG2: Maltodextrin glucosidase (maltotetraose) | Water + Maltotetraose → D-glucose + maltotriose | cytoplasm | 3.2.1.1 | HMPREF9215_RS00085 | -
MLTG1: Maltodextrin Glucosidase (Maltotriose) | Water + maltotriose → D-glucose + Maltose | cytoplasm | 3.2.1.20 | HMPREF9215_RS00085 | -
MALT: Alpha-Glucosidase | Water + Maltose → 2 D-glucose | cytoplasm | 3.2.1.20 | HMPREF9215_RS00085 or HMPREF9215_RS05615 or WP_006734037.1 or WP_006734008.1 or WP_006734198.1 or WP_006734487.1 | -